De Novo Triacylglycerol Biosynthesis TG(8:0/a-25:0/i-13:0) (SMP0037506, PW038409)

Organism: Homo sapiens
Category: Metabolic

Description:
A triglyceride (TG, triacylglycerol, TAG, or triacylglyceride) is an ester derived from glycerol and three fatty acids. Triglycerides are the main constituents of body fat in humans and other animals, as well as vegetable fat. They are also present in the blood to enable the bidirectional transference of adipose fat and blood glucose from the liver, and are a major component of human skin oils. (Wikipedia) De novo biosynthesis of triglycerides is also known as the phosphatidic acid pathway, and it is mainly associated with the liver and adipose tissue. All membrane-localized enzymes are coloured dark green in the image. First, dihydroxyacetone phosphate (or glycerone phosphate) from glycolysis is used by the cytosolic enzyme glycerol-3-phosphate dehydrogenase [NAD(+)] to synthesize sn-glycerol 3-phosphate. Second, the mitochondrial outer membrane enzyme glycerol-3-phosphate acyltransferase esterifies an acyl-group to the sn-1 position of sn-glycerol 3-phosphate to form 1-acyl-sn-glycerol 3-phosphate (lysophosphatidic acid or LPA). The next three steps are localized to the endoplasmic reticulum membrane. The enzyme 1-acyl-sn-glycerol-3-phosphate acyltransferase converts LPA into phosphatidic acid (1,2-diacyl-sn-glycerol 3-phosphate) by esterifying an acyl-group to the sn-2 position of the glycerol backbone. Next, magnesium-dependent phosphatidate phosphatase catalyzes the conversion of phosphatidic acid into diacylglycerol. Last, the enzyme diacylglycerol O-acyltransferase synthesizes triacylglycerol from diacylglycerol and a fatty acyl-CoA.

Steps:
1. NADH + Dihydroxyacetone phosphate + Hydrogen Ion => NAD + Glycerol 3-phosphate; catalyst: Glycerol-3-phosphate dehydrogenase [NAD(+)], cytoplasmic (GPD1)
2. Octanoyl-CoA + Glycerol 3-phosphate => Coenzyme A + LPA(8:0/0:0); catalyst: Glycerol-3-phosphate acyltransferase 1, mitochondrial (GPAM)
3. LPA(8:0/0:0) + Anteisopentacosanoyl-CoA => Coenzyme A + PA(8:0/a-25:0); catalyst: 1-acyl-sn-glycerol-3-phosphate acyltransferase alpha (AGPAT1)
4. PA(8:0/a-25:0) + Water => DG(8:0/a-25:0/0:0) + Phosphate; catalyst: Phosphatidate phosphatase LPIN1 (LPIN1)
5. DG(8:0/a-25:0/0:0) + Isotridecanoyl-CoA => Coenzyme A + TG(8:0/a-25:0/i-13:0); catalyst: Diacylglycerol O-acyltransferase 1 (DGAT1)

Linked pathways:
Glycolysis via Dihydroxyacetone phosphate

Proteins:
Glycerol-3-phosphate acyltransferase 1, mitochondrial (GPAM, Q9HCL2); Glycerol-3-phosphate dehydrogenase [NAD(+)], cytoplasmic (GPD1, P21695); 1-acyl-sn-glycerol-3-phosphate acyltransferase alpha (AGPAT1, Q99943); Diacylglycerol O-acyltransferase 1 (DGAT1, O75907); Phosphatidate phosphatase LPIN1 (LPIN1, Q14693)

Metabolites:
Anteisopentacosanoyl-CoA; Coenzyme A; DG(8:0/a-25:0/0:0); Dihydroxyacetone phosphate; Glycerol 3-phosphate; Hydrogen Ion; Isotridecanoyl-CoA; LPA(8:0/0:0); NAD; NADH; Octanoyl-CoA; PA(8:0/a-25:0); Phosphate; TG(8:0/a-25:0/i-13:0); Water

References:
PMID 18238778, PMID 21873652, PMID 16214399, PMID 8944226, PMID 24549054, PMID 7772607, PMID 14702039, PMID 17974005